5-aminoimidazole ribonucleotide biosynthesis I in Nostoc punctiforme
Subsystem of Nostoc-punctiforme (paromita98/RECONSTRUCTION-OF-GENOME-SCALE-METABOLIC-MODEL), a genome-scale metabolic model of Nostoc punctiforme. It holds 5 reactions and 4 genes.

1. 5-phosphoribosylamine:diphosphate phospho-alpha-D-ribosyltransferase (glutamate-amidating) (rxn00790_c0), EC 2.4.2.14
   H2O + L-Glutamine + PRPP => PPi + H+ + L-Glutamate + 5-Phosphoribosylamine  (cytosol)
   Genes: NC_010628_1_1039128_1040465

2. 5-Phospho-D-ribosylamine:glycine ligase (ADP-forming) (rxn02895_c0), EC 6.3.4.13, 6.3.1.3
   ATP + Glycine + 5-Phosphoribosylamine => Phosphate + H+ + ADP + GAR  (cytosol)
   Genes: NC_010628_1_3016691_3017965

3. 10-Formyltetrahydrofolate:5'-phosphoribosylglycinamide formyltransferase (rxn03004_c0), EC 2.1.2.2
   10-Formyltetrahydrofolate + GAR <=> H+ + Tetrahydrofolate + N-Formyl-GAR  (cytosol)

4. 5'-Phosphoribosylformylglycinamide:L-glutamine amido-ligase (ADP-forming) (rxn03084_c0), EC 6.3.5.3
   H2O + ATP + L-Glutamine + N-Formyl-GAR => Phosphate + H+ + ADP + L-Glutamate + 5'-Phosphoribosylformylglycinamidine  (cytosol)
   Genes: NC_010628_1_1036537_1038837 and NC_010628_1_8141686_8142351

5. 2-(Formamido)-N1-(5-phosphoribosyl)acetamidine cyclo-ligase (ADP-forming) (rxn02937_c0), EC 6.3.3.1
   ATP + 5'-Phosphoribosylformylglycinamidine => Phosphate + H+ + ADP + AIR  (cytosol)

Genes: NC_010628_1_1039128_1040465, NC_010628_1_3016691_3017965, NC_010628_1_1036537_1038837, NC_010628_1_8141686_8142351